Pathway: Nucleotide metabolism - Vibrio furnissii
KEGG pathway vfu01232
Organism: Vibrio furnissii (Prokaryotes > Bacteria > other Gammaproteobacteria > Vibrio)
Projected from a reference pathway through KEGG orthologs, so not all of it need apply to this organism.
Class: Pathway map

## Deoxyribonucleotide biosynthesis, ADP/GDP/CDP/UDP => dATP/dGTP/dCTP/dUTP (module M00053, complete in this genome)
Step 1: ADP => dADP. dADP + Thioredoxin disulfide + H2O <=> Thioredoxin + ADP (R02017, EC 1.17.4.1). Catalysed by ribonucleoside-diphosphate reductase alpha chain: vfu_A01739; ribonucleoside-diphosphate reductase beta chain: vfu_A01738.
Step 2: dADP <=> dATP. ATP + dADP <=> ADP + dATP (R01137, EC 2.7.4.6). Catalysed by nucleoside-diphosphate kinase: vfu_A02779.
Step 3: New starting compound: GDP => dGDP. dGDP + Thioredoxin disulfide + H2O <=> GDP + Thioredoxin (R02019, EC 1.17.4.1). Catalysed by ribonucleoside-diphosphate reductase alpha chain: vfu_A01739; ribonucleoside-diphosphate reductase beta chain: vfu_A01738.
Step 4: dGDP <=> dGTP. ATP + dGDP <=> ADP + dGTP (R01857, EC 2.7.4.6). Catalysed by nucleoside-diphosphate kinase: vfu_A02779.
Step 5: New starting compound: CDP => dCDP. dCDP + Thioredoxin disulfide + H2O <=> Thioredoxin + CDP (R02024, EC 1.17.4.1). Catalysed by ribonucleoside-diphosphate reductase alpha chain: vfu_A01739; ribonucleoside-diphosphate reductase beta chain: vfu_A01738.
Step 6: dCDP <=> dCTP. ATP + dCDP <=> ADP + dCTP (R02326, EC 2.7.4.6). Catalysed by nucleoside-diphosphate kinase: vfu_A02779.
Step 7: New starting compound: UDP <=> dUDP. dUDP + Thioredoxin disulfide + H2O <=> Thioredoxin + UDP (R02018, EC 1.17.4.1). Catalysed by ribonucleoside-diphosphate reductase alpha chain: vfu_A01739; ribonucleoside-diphosphate reductase beta chain: vfu_A01738.
Step 8: dUDP <=> dUTP. ATP + dUDP <=> ADP + dUTP (R02331, EC 2.7.4.6). Catalysed by nucleoside-diphosphate kinase: vfu_A02779.

## Guanine ribonucleotide biosynthesis, IMP => GDP,GTP (module M00050, complete in this genome)
Step 1: IMP => Xanthosine 5'-phosphate. IMP + NAD+ + H2O <=> Xanthosine 5'-phosphate + NADH + H+ (R01130, EC 1.1.1.205). Catalysed by IMP dehydrogenase: vfu_A02767.
Step 2: Xanthosine 5'-phosphate => GMP. ATP + Xanthosine 5'-phosphate + Ammonia <=> AMP + Diphosphate + GMP (R01230, EC 6.3.5.2). Catalysed by GMP synthase (glutamine-hydrolysing): vfu_A02766, vfu_B00737, vfu_B01446. Alternatively: ATP + Xanthosine 5'-phosphate + L-Glutamine + H2O <=> AMP + Diphosphate + GMP + L-Glutamate (R01231, EC 6.3.5.2). Catalysed by GMP synthase (glutamine-hydrolysing): vfu_A02766, vfu_B00737, vfu_B01446.
Step 3: GMP <=> GDP. ATP + GMP <=> ADP + GDP (R00332, EC 2.7.4.8). Catalysed by guanylate kinase: vfu_A00546.
Step 4: GDP <=> GTP. ATP + GDP <=> ADP + GTP (R00330, EC 2.7.4.6). Catalysed by nucleoside-diphosphate kinase: vfu_A02779.

## Pyrimidine ribonucleotide biosynthesis, UMP => UDP/UTP,CDP/CTP (module M00052, complete in this genome)
Step 1: UMP <=> UDP. ATP + UMP <=> ADP + UDP (R00158, EC 2.7.4.22). Catalysed by uridylate kinase: vfu_A01071.
Step 2: UDP <=> UTP. ATP + UDP <=> ADP + UTP (R00156, EC 2.7.4.6). Catalysed by nucleoside-diphosphate kinase: vfu_A02779.
Step 3: UTP => CTP. ATP + UTP + Ammonia <=> ADP + Orthophosphate + CTP (R00571, EC 6.3.4.2). Catalysed by CTP synthase: vfu_A00845. Alternatively: ATP + UTP + L-Glutamine + H2O <=> ADP + Orthophosphate + CTP + L-Glutamate (R00573, EC 6.3.4.2). Catalysed by CTP synthase: vfu_A00845.
Step 4: CTP <=> CDP. ATP + CDP <=> ADP + CTP (R00570, EC 2.7.4.6). Catalysed by nucleoside-diphosphate kinase: vfu_A02779.

## Adenine ribonucleotide degradation, AMP => Urate (module M00958, complete in this genome)
Step 1: AMP => IMP. Reaction R00181. No gene is listed for this step.
Step 2: IMP => Inosine. IMP + H2O <=> Inosine + Orthophosphate (R01126, EC 3.1.3.5). Catalysed by 5'-nucleotidase: vfu_B00241; 5'/3'-nucleotidase: vfu_A02985, vfu_B01496; 5'-nucleotidase / UDP-sugar diphosphatase: vfu_A01148.
Step 3: From the substrate of step 1: AMP => Adenosine. AMP + H2O <=> Adenosine + Orthophosphate (R00183, EC 3.1.3.5). Catalysed by 5'-nucleotidase: vfu_B00241; 5'/3'-nucleotidase: vfu_A02985, vfu_B01496; 5'-nucleotidase / UDP-sugar diphosphatase: vfu_A01148.
Step 4: Adenosine => Inosine. Adenosine + H2O <=> Inosine + Ammonia (R01560, EC 3.5.4.4). Catalysed by adenosine deaminase: vfu_A00492; purine-nucleoside/S-methyl-5'-thioadenosine phosphorylase / adenosine deaminase: vfu_A01008.
Step 5: Inosine <=> Hypoxanthine. Inosine + Orthophosphate <=> Hypoxanthine + alpha-D-Ribose 1-phosphate (R01863, EC 2.4.2.1). Catalysed by purine-nucleoside phosphorylase: vfu_B01202; purine-nucleoside phosphorylase: vfu_A02877, vfu_B01062; purine-nucleoside/S-methyl-5'-thioadenosine phosphorylase / adenosine deaminase: vfu_A01008; purine/pyrimidine-nucleoside phosphorylase: vfu_B00803.
Step 6: Hypoxanthine => Xanthine. Hypoxanthine + NAD+ + H2O <=> Xanthine + NADH + H+ (R01768, EC 1.17.1.4). Catalysed by xanthine dehydrogenase small subunit: vfu_B00189; xanthine dehydrogenase large subunit: vfu_B00188.
Step 7: Xanthine => Urate. Xanthine + NAD+ + H2O <=> Urate + NADH + H+ (R02103, EC 1.17.1.4). Catalysed by xanthine dehydrogenase small subunit: vfu_B00189; xanthine dehydrogenase large subunit: vfu_B00188.

## Adenine ribonucleotide biosynthesis, IMP => ADP,ATP (module M00049, complete in this genome)
Step 1: IMP => N6-(1,2-Dicarboxyethyl)-AMP. GTP + IMP + L-Aspartate <=> GDP + Orthophosphate + N6-(1,2-Dicarboxyethyl)-AMP (R01135, EC 6.3.4.4). Catalysed by adenylosuccinate synthase: vfu_A00660, vfu_B00034.
Step 2: N6-(1,2-Dicarboxyethyl)-AMP => AMP. N6-(1,2-Dicarboxyethyl)-AMP <=> Fumarate + AMP (R01083, EC 4.3.2.2). Catalysed by adenylosuccinate lyase: vfu_A01583.
Step 3: AMP <=> ADP. ATP + AMP <=> 2 ADP (R00127, EC 2.7.4.3). Catalysed by adenylate kinase: vfu_A02614.
Step 4: ADP <=> ATP. ATP + NDP <=> ADP + Nucleoside triphosphate (R00331, EC 2.7.4.6). Catalysed by nucleoside-diphosphate kinase: vfu_A02779.

## Guanine ribonucleotide degradation, GMP => Urate (module M00959, complete in this genome)
Step 1: GMP => Guanosine. GMP + H2O <=> Guanosine + Orthophosphate (R01227, EC 3.1.3.5). Catalysed by 5'-nucleotidase: vfu_B00241; 5'/3'-nucleotidase: vfu_A02985, vfu_B01496; 5'-nucleotidase / UDP-sugar diphosphatase: vfu_A01148.
Step 2: Guanosine <=> Guanine. Guanosine + Orthophosphate <=> Guanine + alpha-D-Ribose 1-phosphate (R02147, EC 2.4.2.1). Catalysed by purine-nucleoside phosphorylase: vfu_B01202; purine-nucleoside phosphorylase: vfu_A02877, vfu_B01062; purine-nucleoside/S-methyl-5'-thioadenosine phosphorylase / adenosine deaminase: vfu_A01008; purine/pyrimidine-nucleoside phosphorylase: vfu_B00803.
Step 3: Guanine => Xanthine. Guanine + H2O <=> Xanthine + Ammonia (R01676, EC 3.5.4.3). Catalysed by guanine deaminase: vfu_B00184.
Step 4: Xanthine => Urate. Reaction R02103 (vfu_B00189, vfu_B00188), as in step 7 of module M00958.

## Pyrimidine deoxyribonucleotide biosynthesis, UDP => dTTP (module M00938, partly present)
Step 1: UDP <=> dUDP. Reaction R02018 (vfu_A01739, vfu_A01738), as in step 7 of module M00053.
Step 2: dUDP <=> dUTP. Reaction R02331 (vfu_A02779), as in step 8 of module M00053.
Step 3: dUTP => dUMP. Reaction R02100. No gene is listed for this step.
Step 4: dUMP => dTMP. dUMP + 5,10-Methylenetetrahydrofolate <=> Dihydrofolate + dTMP (R02101, EC 2.1.1.45). Catalysed by thymidylate synthase: vfu_A00973.
Step 5: dTMP => dTDP. ATP + dTMP <=> ADP + dTDP (R02094, EC 2.7.4.9). Catalysed by dTMP kinase: vfu_A01313.
Step 6: dTDP <=> dTTP. ATP + dTDP <=> ADP + dTTP (R02093, EC 2.7.4.6). Catalysed by nucleoside-diphosphate kinase: vfu_A02779.

## Further reactions
- AMP => Adenine. AMP + H2O <=> Adenine + D-Ribose 5-phosphate (R00182, EC 3.2.2.4). Catalysed by pyrimidine/purine-5'-nucleotide nucleosidase: vfu_A02683.
- Adenine <=> AMP. AMP + Diphosphate <=> Adenine + 5-Phospho-alpha-D-ribose 1-diphosphate (R00190, EC 2.4.2.7). Catalysed by adenine phosphoribosyltransferase: vfu_A02546.
- Adenine => Hypoxanthine. Adenine + H2O <=> Hypoxanthine + Ammonia (R01244, EC 3.5.4.2). Catalysed by adenine deaminase: vfu_A02840.
- Hypoxanthine => IMP. IMP + Diphosphate <=> Hypoxanthine + 5-Phospho-alpha-D-ribose 1-diphosphate (R01132, EC 2.4.2.8). Catalysed by hypoxanthine phosphoribosyltransferase: vfu_A00885, vfu_B00020.
- GMP => IMP. IMP + Ammonia + NADP+ <=> GMP + NADPH + H+ (R01134, EC 1.7.1.7). Catalysed by GMP reductase: vfu_B00663.
- dGTP => Deoxyguanosine. dGTP + H2O <=> Deoxyguanosine + Triphosphate (R01856, EC 3.1.5.1). Catalysed by dGTPase: vfu_A01335.
- dGMP => Deoxyguanosine. dGMP + H2O <=> Deoxyguanosine + Orthophosphate (R01968, EC 3.1.3.5, 3.1.3.89). Catalysed by 5'-nucleotidase: vfu_B00241; 5'/3'-nucleotidase: vfu_A02985, vfu_B01496; 5'-deoxynucleotidase: vfu_A01336; 5'-nucleotidase / UDP-sugar diphosphatase: vfu_A01148.
- Deoxyguanosine <=> Guanine. Deoxyguanosine + Orthophosphate <=> Guanine + 2-Deoxy-D-ribose 1-phosphate (R01969, EC 2.4.2.1). Catalysed by purine-nucleoside phosphorylase: vfu_B01202; purine-nucleoside phosphorylase: vfu_A02877, vfu_B01062.
- Guanine => GMP. GMP + Diphosphate <=> Guanine + 5-Phospho-alpha-D-ribose 1-diphosphate (R01229, EC 2.4.2.22, 2.4.2.8). Catalysed by hypoxanthine phosphoribosyltransferase: vfu_A00885, vfu_B00020; xanthine phosphoribosyltransferase: vfu_A01053.
- dGMP <=> dGDP. ATP + dGMP <=> ADP + dGDP (R02090, EC 2.7.4.8). Catalysed by guanylate kinase: vfu_A00546.
- CMP => Cytosine. CMP + H2O <=> Cytosine + D-Ribose 5-phosphate (R00510, EC 3.2.2.10). Catalysed by pyrimidine/purine-5'-nucleotide nucleosidase: vfu_A02683.
- Cytosine => Uracil. Cytosine + H2O <=> Uracil + Ammonia (R00974, EC 3.5.4.1). Catalysed by cytosine/creatinine deaminase: vfu_B00867.
- Uracil => UMP. UMP + Diphosphate <=> Uracil + 5-Phospho-alpha-D-ribose 1-diphosphate (R00966, EC 2.4.2.9). Catalysed by uracil phosphoribosyltransferase: vfu_A01101.
- UMP => Uridine. UMP + H2O <=> Uridine + Orthophosphate (R00963, EC 3.1.3.5, 3.1.3.-). Catalysed by 5'-nucleotidase: vfu_B00241; 5'/3'-nucleotidase: vfu_A02985, vfu_B01496; pyrimidine 5'-nucleotidase: vfu_B00111; 5'-nucleotidase / UDP-sugar diphosphatase: vfu_A01148.
- Uridine => UMP. ATP + Uridine <=> ADP + UMP (R00964, EC 2.7.1.48). Catalysed by uridine kinase: vfu_A02565.
- UMP => Uracil. UMP + H2O <=> Uracil + D-Ribose 5-phosphate (R12955, EC 3.2.2.10). Catalysed by pyrimidine/purine-5'-nucleotide nucleosidase: vfu_A02683.
- Uridine => UMP. GTP + Uridine <=> GDP + UMP (R00968, EC 2.7.1.48). Catalysed by uridine kinase: vfu_A02565.
- Uridine <=> Uracil. Uridine + Orthophosphate <=> Uracil + alpha-D-Ribose 1-phosphate (R01876, EC 2.4.2.2, 2.4.2.3). Catalysed by uridine phosphorylase: vfu_A02570; purine/pyrimidine-nucleoside phosphorylase: vfu_B00803.
- CMP => Cytidine. CMP + H2O <=> Cytidine + Orthophosphate (R00511, EC 3.1.3.5, 3.1.3.-). Catalysed by 5'-nucleotidase: vfu_B00241; 5'/3'-nucleotidase: vfu_A02985, vfu_B01496; pyrimidine 5'-nucleotidase: vfu_B00111; 5'-nucleotidase / UDP-sugar diphosphatase: vfu_A01148.
- Cytidine => CMP. ATP + Cytidine <=> ADP + CMP (R00513, EC 2.7.1.48). Catalysed by uridine kinase: vfu_A02565.
- CMP <=> CDP. ATP + CMP <=> ADP + CDP (R00512, EC 2.7.4.25). Catalysed by CMP/dCMP kinase: vfu_A02424.
- Cytidine => CMP. GTP + Cytidine <=> GDP + CMP (R00517, EC 2.7.1.48). Catalysed by uridine kinase: vfu_A02565.
- Cytidine => Uridine. Cytidine + H2O <=> Uridine + Ammonia (R01878, EC 3.5.4.5). Catalysed by cytidine deaminase: vfu_A02124.
- Cytidine <=> Cytosine. Cytidine + Orthophosphate <=> Cytosine + alpha-D-Ribose 1-phosphate (R02296, EC 2.4.2.2). Catalysed by purine/pyrimidine-nucleoside phosphorylase: vfu_B00803.
- dCMP => dUMP. dCMP + H2O <=> dUMP + Ammonia (R01663, EC 3.5.4.12). Catalysed by dCMP deaminase: vfu_B01306.
- dUMP => dUDP. ATP + dUMP <=> ADP + dUDP (R02098, EC 2.7.4.9). Catalysed by dTMP kinase: vfu_A01313.
- dUMP => Deoxyuridine. dUMP + H2O <=> Deoxyuridine + Orthophosphate (R02102, EC 3.1.3.5, 3.1.3.89, 3.1.3.-). Catalysed by 5'-nucleotidase: vfu_B00241; 5'/3'-nucleotidase: vfu_A02985, vfu_B01496; 5'-deoxynucleotidase: vfu_A01336; pyrimidine 5'-nucleotidase: vfu_B00111; 5'-nucleotidase / UDP-sugar diphosphatase: vfu_A01148.
- Deoxyuridine => dUMP. ATP + Deoxyuridine <=> ADP + dUMP (R02099, EC 2.7.1.21). Catalysed by thymidine kinase: vfu_A01638.
- dCMP => Deoxycytidine. dCMP + H2O <=> Deoxycytidine + Orthophosphate (R01664, EC 3.1.3.5, 3.1.3.89, 3.1.3.-). Catalysed by 5'-nucleotidase: vfu_B00241; 5'/3'-nucleotidase: vfu_A02985, vfu_B01496; 5'-deoxynucleotidase: vfu_A01336; pyrimidine 5'-nucleotidase: vfu_B00111; 5'-nucleotidase / UDP-sugar diphosphatase: vfu_A01148.
- dCMP <=> dCDP. ATP + dCMP <=> ADP + dCDP (R01665, EC 2.7.4.25). Catalysed by CMP/dCMP kinase: vfu_A02424.
- Deoxycytidine => Deoxyuridine. Deoxycytidine + H2O <=> Deoxyuridine + Ammonia (R02485, EC 3.5.4.5). Catalysed by cytidine deaminase: vfu_A02124.
- dTMP => Thymidine. dTMP + H2O <=> Thymidine + Orthophosphate (R01569, EC 3.1.3.5, 3.1.3.89, 3.1.3.-). Catalysed by 5'-nucleotidase: vfu_B00241; 5'/3'-nucleotidase: vfu_A02985, vfu_B01496; 5'-deoxynucleotidase: vfu_A01336; pyrimidine 5'-nucleotidase: vfu_B00111; 5'-nucleotidase / UDP-sugar diphosphatase: vfu_A01148.
- Thymidine => dTMP. ATP + Thymidine <=> ADP + dTMP (R01567, EC 2.7.1.21). Catalysed by thymidine kinase: vfu_A01638.
- dTMP => Thymine. dTMP + H2O <=> Thymine + 2-Deoxy-D-ribose 1-phosphate (R12956, EC 3.2.2.10). Catalysed by pyrimidine/purine-5'-nucleotide nucleosidase: vfu_A02683.
- Thymidine <=> Thymine. Thymidine + Orthophosphate <=> Thymine + 2-Deoxy-D-ribose 1-phosphate (R01570, EC 2.4.2.2, 2.4.2.4). Catalysed by thymidine phosphorylase: vfu_A02880; purine/pyrimidine-nucleoside phosphorylase: vfu_B00803.
- dTTP => dTMP. dTTP + H2O <=> dTMP + Diphosphate (R11323, EC 3.6.1.9, 3.6.1.-). Catalysed by nucleoside triphosphate diphosphatase: vfu_A00844; nucleoside triphosphate pyrophosphatase: vfu_A03098.
- Inosine <=> IMP. ATP + Inosine <=> ADP + IMP (R01131, EC 2.7.1.73). Catalysed by inosine kinase: vfu_A01586, vfu_B01369.
- Adenosine <=> Adenine. Adenosine + Orthophosphate <=> Adenine + alpha-D-Ribose 1-phosphate (R01561, EC 2.4.2.1). Catalysed by purine-nucleoside phosphorylase: vfu_B01202; purine-nucleoside phosphorylase: vfu_A02877, vfu_B01062; purine-nucleoside/S-methyl-5'-thioadenosine phosphorylase / adenosine deaminase: vfu_A01008; purine/pyrimidine-nucleoside phosphorylase: vfu_B00803.
- Xanthine => Xanthosine 5'-phosphate. Xanthosine 5'-phosphate + Diphosphate <=> Xanthine + 5-Phospho-alpha-D-ribose 1-diphosphate (R02142, EC 2.4.2.22, 2.4.2.8). Catalysed by hypoxanthine phosphoribosyltransferase: vfu_A00885, vfu_B00020; xanthine phosphoribosyltransferase: vfu_A01053.
- Xanthosine 5'-phosphate => Xanthosine. Xanthosine 5'-phosphate + H2O <=> Xanthosine + Orthophosphate (R02719, EC 3.1.3.5). Catalysed by 5'-nucleotidase: vfu_B00241; 5'/3'-nucleotidase: vfu_A02985, vfu_B01496; 5'-nucleotidase / UDP-sugar diphosphatase: vfu_A01148.
- Xanthosine <=> Xanthine. Xanthosine + Orthophosphate <=> Xanthine + alpha-D-Ribose 1-phosphate (R02297, EC 2.4.2.1). Catalysed by purine-nucleoside phosphorylase: vfu_B01202; purine-nucleoside phosphorylase: vfu_A02877, vfu_B01062; purine/pyrimidine-nucleoside phosphorylase: vfu_B00803.
- ATP => AMP. ATP + H2O <=> AMP + Diphosphate (R00087, EC 3.6.1.9). Catalysed by nucleoside triphosphate diphosphatase: vfu_A00844.
- ATP => dATP. ATP + Formate <=> dATP + CO2 + H2O (R11634, EC 1.1.98.6). Catalysed by ribonucleoside-triphosphate reductase (formate): vfu_B00281.
- GTP => GMP. GTP + H2O <=> GMP + Diphosphate (R00426, EC 3.6.1.9). Catalysed by nucleoside triphosphate diphosphatase: vfu_A00844.
- GTP => dGTP. GTP + Formate <=> dGTP + CO2 + H2O (R11633, EC 1.1.98.6). Catalysed by ribonucleoside-triphosphate reductase (formate): vfu_B00281.
- UTP => UMP. UTP + H2O <=> UMP + Diphosphate (R00662, EC 3.6.1.9, 3.6.1.-). Catalysed by nucleoside triphosphate diphosphatase: vfu_A00844; nucleoside triphosphate pyrophosphatase: vfu_A03098; UTP pyrophosphatase: vfu_A02079.
- UTP => dUTP. UTP + Formate <=> dUTP + CO2 + H2O (R11635, EC 1.1.98.6). Catalysed by ribonucleoside-triphosphate reductase (formate): vfu_B00281.
- CTP => CMP. CTP + H2O <=> CMP + Diphosphate (R00515, EC 3.6.1.9, 3.6.1.-). Catalysed by nucleoside triphosphate diphosphatase: vfu_A00844; nucleoside triphosphate pyrophosphatase: vfu_A03098.
- CTP => dCTP. CTP + Formate <=> dCTP + CO2 + H2O (R11636, EC 1.1.98.6). Catalysed by ribonucleoside-triphosphate reductase (formate): vfu_B00281.
- Guanosine <=> GMP. ATP + Guanosine <=> ADP + GMP (R01228, EC 2.7.1.73). Catalysed by inosine kinase: vfu_A01586, vfu_B01369.
- XTP => Xanthosine 5'-phosphate. XTP + H2O <=> Xanthosine 5'-phosphate + Diphosphate (R02720, EC 3.6.1.66). Catalysed by XTP/dITP diphosphohydrolase: vfu_A03056.
- dIDP <=> dITP. ATP + dIDP <=> ADP + dITP (R03530, EC 2.7.4.6). Catalysed by nucleoside-diphosphate kinase: vfu_A02779.
- dITP => 2'-Deoxyinosine 5'-phosphate. dITP + H2O <=> 2'-Deoxyinosine 5'-phosphate + Diphosphate (R03531, EC 3.6.1.66). Catalysed by XTP/dITP diphosphohydrolase: vfu_A03056.
- 2'-Deoxyinosine 5'-phosphate => Deoxyinosine. 2'-Deoxyinosine 5'-phosphate + H2O <=> Deoxyinosine + Orthophosphate (R12958, EC 3.1.3.5, 3.1.3.89). Catalysed by 5'-nucleotidase: vfu_B00241; 5'/3'-nucleotidase: vfu_A02985, vfu_B01496; 5'-deoxynucleotidase: vfu_A01336; 5'-nucleotidase / UDP-sugar diphosphatase: vfu_A01148.
- Deoxyinosine <=> Hypoxanthine. Deoxyinosine + Orthophosphate <=> Hypoxanthine + 2-Deoxy-D-ribose 1-phosphate (R02748, EC 2.4.2.1). Catalysed by purine-nucleoside phosphorylase: vfu_B01202; purine-nucleoside phosphorylase: vfu_A02877, vfu_B01062.
- XTP => XDP. XTP + H2O <=> XDP + Orthophosphate (R12589, EC 3.6.1.73). Catalysed by inosine/xanthosine triphosphatase: vfu_A01000.
- ITP => IDP. ITP + H2O <=> IDP + Orthophosphate (R00719, EC 3.6.1.73). Catalysed by inosine/xanthosine triphosphatase: vfu_A01000.
- IDP <=> ITP. ATP + IDP <=> ADP + ITP (R00722, EC 2.7.4.6). Catalysed by nucleoside-diphosphate kinase: vfu_A02779.
- dAMP <=> dADP. ATP + dAMP <=> ADP + dADP (R01547, EC 2.7.4.3). Catalysed by adenylate kinase: vfu_A02614.
- dAMP => Deoxyadenosine. dAMP + H2O <=> Deoxyadenosine + Orthophosphate (R02088, EC 3.1.3.5, 3.1.3.89). Catalysed by 5'-nucleotidase: vfu_B00241; 5'/3'-nucleotidase: vfu_A02985, vfu_B01496; 5'-deoxynucleotidase: vfu_A01336; 5'-nucleotidase / UDP-sugar diphosphatase: vfu_A01148.
- Deoxyadenosine => Deoxyinosine. Deoxyadenosine + H2O <=> Deoxyinosine + Ammonia (R02556, EC 3.5.4.4). Catalysed by adenosine deaminase: vfu_A00492.
- Deoxyadenosine <=> Adenine. Deoxyadenosine + Orthophosphate <=> Adenine + 2-Deoxy-D-ribose 1-phosphate (R02557, EC 2.4.2.1). Catalysed by purine-nucleoside phosphorylase: vfu_B01202; purine-nucleoside phosphorylase: vfu_A02877, vfu_B01062.

## Modules complete in this genome
- Adenine ribonucleotide biosynthesis, IMP => ADP,ATP (M00049)
- Guanine ribonucleotide biosynthesis, IMP => GDP,GTP (M00050)
- Pyrimidine ribonucleotide biosynthesis, UMP => UDP/UTP,CDP/CTP (M00052)
- Deoxyribonucleotide biosynthesis, ADP/GDP/CDP/UDP => dATP/dGTP/dCTP/dUTP (M00053)
- Guanine ribonucleotide degradation, GMP => Urate (M00959)
- Adenine ribonucleotide degradation, AMP => Urate (M00958)
